Cardiolipin Biosynthesis CL(22:5(7Z,10Z,13Z,16Z,19Z)/22:5(7Z,10Z,13Z,16Z,19Z)/16:1(9Z)/22:5(4Z,7Z,10Z,13Z,16Z)) (SMP0342213)

Organism: Mus musculus
Category: Metabolite Pathway / Metabolic

Summary
Cardiolipin (CL) is an important component of the inner mitochondrial membrane where it constitutes about 20% of the total lipid composition. It is essential for the optimal function of numerous enzymes that are involved in mitochondrial energy metabolism (Wikipedia). Cardiolipin biosynthesis occurs mainly in the mitochondria, but there also exists an alternative synthesis route for CDP-diacylglycerol that takes place in the endoplasmic reticulum. This second route may supplement this pathway. All membrane-localized enzymes are coloured dark green in the image. First, dihydroxyacetone phosphate (or glycerone phosphate) from glycolysis is used by the cytosolic enzyme glycerol-3-phosphate dehydrogenase [NAD(+)] to synthesize sn-glycerol 3-phosphate. Second, the mitochondrial outer membrane enzyme glycerol-3-phosphate acyltransferase esterifies an acyl-group to the sn-1 position of sn-glycerol 3-phosphate to form 1-acyl-sn-glycerol 3-phosphate (lysophosphatidic acid or LPA). Third, the enzyme 1-acyl-sn-glycerol-3-phosphate acyltransferase converts LPA into phosphatidic acid (PA or 1,2-diacyl-sn-glycerol 3-phosphate) by esterifying an acyl-group to the sn-2 position of the glycerol backbone. PA is then transferred to the inner mitochondrial membrane to continue cardiolipin synthesis. Fourth, magnesium-dependent phosphatidate cytidylyltransferase catalyzes the conversion of PA into CDP-diacylglycerol. Fifth, CDP-diacylglycerol--glycerol-3-phosphate 3-phosphatidyltransferase synthesizes phosphatidylglycerophosphate (PGP). Sixth, phosphatidylglycerophosphatase and protein-tyrosine phosphatase dephosphorylates PGP to form phosphatidylglycerol (PG). Last, cardiolipin synthase catalyzes the synthesis of cardiolipin by transferring a phosphatidyl group from a second CDP-diacylglycerol to PG. It requires a divalent metal cation cofactor.

References
PMID 3027100, PMID 3755721, PMID 3015943, PMID 1721057, PMID 16682971, PMID 16141072